One subsystem of Path2Models BMID000000140566, a genome-scale metabolic model of Bos taurus: 1 reaction and 1 gene.
The model assigns no subsystems; reactions are grouped by the KEGG pathway of their KEGG reaction, so a group may be only a fragment of its pathway. Arrows are two-way because the pipeline did not curate directions.

1. farnesyl-diphosphate:farnesyl-diphosphate farnesyltransferase, EC 2.5.1.-, 2.5.1.103, 2.5.1.21, 2.5.1.96
   2 Farnesyl diphosphate <=> diphosphate(3-) + presqualene diphosphate  (intracellular)
   Genes: FDFT1

Subsystem: Carotenoid biosynthesis